One subsystem of Model Exported from COBRA Toolbox (hongzhonglu/yeast_GEM_multi_omics_analysis), a genome-scale metabolic model of Saccharomyces cerevisiae S288C: 8 reactions and 10 genes.

1. 2-aminoadipate transaminase
   2-oxoadipic acid + L-glutamate ⇌ 2-oxoglutarate + L-2-aminoadipate  (cytoplasm)
   Genes: YER152C or ARO8 [YGL202W] or BNA3 [YJL060W]

2. L-aminoadipate-semialdehyde dehydrogenase (NADPH)
   ATP + H+ + L-2-aminoadipate + NADPH → AMP + diphosphate + L-allysine + NADP(+)  (cytoplasm)
   Genes: LYS2 [YBR115C] and LYS5 [YGL154C]

3. saccharopine dehydrogenase (NADP, L-glutamate forming)
   H+ + L-allysine + L-glutamate + NADPH → H2O + L-saccharopine + NADP(+)  (cytoplasm)
   Genes: LYS9 [YNR050C]

4. saccharopine dehydrogenase (NAD, L-lysine forming)
   H2O + L-saccharopine + NAD → 2-oxoglutarate + H+ + L-lysine + NADH  (cytoplasm)
   Genes: LYS1 [YIR034C]

5. 2-methylcitrate dehydratase
   homocitrate ⇌ but-1-ene-1,2,4-tricarboxylic acid + H2O  (cytoplasm)
   Genes: LYS4 [YDR234W]
   Note: MetaNetX ID curated (PR #220)

6. homoacontinate hydratase
   but-1-ene-1,2,4-tricarboxylic acid + H2O ⇌ homoisocitrate  (cytoplasm)
   Genes: ACO2 [YJL200C] or LYS4 [YDR234W]

7. homoisocitrate dehydrogenase
   homoisocitrate + NAD → 2-oxoadipic acid + carbon dioxide + NADH  (cytoplasm)
   Genes: LYS12 [YIL094C]
   Note: model.S(606,430) curated (PR #222)

8. citrate hydroxymutase
   citrate ⇌ isocitrate  (cytoplasm)
   Genes: ACO2 [YJL200C]
   Note: added after new annotation (PR #142)

Genes: YER152C, ARO8, BNA3, LYS4, ACO2, LYS12, LYS2, LYS5, LYS1, LYS9

Subsystem: Lysine metabolism